One subsystem of Limosilactobacillus_vaginalis_MAG_01_testmultiplegenomes (TheMEMOLab/SalmonMicrobialGenomeAtlas_SMGA), a genome-scale metabolic model of Limosilactobacillus vaginalis: 3 reactions and 3 genes.

1. Creatinine iminohydrolase
   creatinine + H2O + H+ ⇌ N-Methylhydantoin + Ammonium  (cytosol)
   Genes: Limosilactobacillus_vaginalis_MAG_01__testmultiplegenomes.RAST.CDS.42

2. glutamate 5-kinase, EC 2.7.2.11
   ATP + L-glutamate → ADP + L-Glutamate 5-phosphate  (cytosol)
   Genes: Limosilactobacillus_vaginalis_MAG_01__testmultiplegenomes.RAST.CDS.670

3. Glutamate-5-semialdehyde dehydrogenase, reversible
   L-Glutamate 5-phosphate + H+ + NADPH ⇌ L-Glutamate 5-semialdehyde + NADP+ + phosphate  (cytosol)
   Genes: Limosilactobacillus_vaginalis_MAG_01__testmultiplegenomes.RAST.CDS.669

Subsystem: Arginine and proline metabolism